One subsystem of AGORA2 Streptococcus pneumoniae SPN021198, a genome-scale metabolic model of Streptococcus pneumoniae SPN021198, version 2.01: 8 reactions and 8 genes.

reaction | equation | compartment | EC | gene rule | PMID
4-hydroxy-tetrahydrodipicolinate synthase | L-Aspartate 4-semialdehyde + Pyruvate <-> 4-hydroxy-tetrahydrodipicolinate + H2O + H+ | cytosol | - | 869308.3.1006.peg or 869308.3.267.peg | -
4-hydroxy-tetrahydrodipicolinate reductase | 4-hydroxy-tetrahydrodipicolinate + H+ + NADH <-> H2O + NAD+ + 2,3,4,5-Tetrahydrodipicolinate | cytosol | - | 869308.3.510.peg | -
L,L-diaminopimelate aminotransferase (irreversible) | L-glutamate + H2O + H+ + 2,3,4,5-Tetrahydrodipicolinate -> LL-2,6-Diaminoheptanedioate + 2-Oxoglutarate | cytosol | - | 869308.3.2152.peg | -
Acetyl-L,L-diaminopimelate aminotransferase | 2-Oxoglutarate + N6-Acetyl-LL-2,6-diaminoheptanedioate <-> N Acetyl L 2 amino 6 oxopimelate + L-glutamate | cytosol | 2.6.1.- | 869308.3.2153.peg | -
2,3,4,5-Tetrahydrodipicolinate conversion to L-2-Amino-6-oxopimelate (spontaneous) | H2O + H+ + 2,3,4,5-Tetrahydrodipicolinate -> L-2-Amino-6-oxopimelate | cytosol | - | - | -
N-acetyl-L,L-diaminopimelate deacetylase irreversible | H2O + N6-Acetyl-LL-2,6-diaminoheptanedioate -> LL-2,6-Diaminoheptanedioate + Acetate | cytosol | - | SPN021198_RS11040 | -
diaminopimelate decarboxylase | meso-2,6-Diaminoheptanedioate + H+ -> CO2 + L-lysine | cytosol | 4.1.1.20 | SPN021198_RS00865 | -
lysine decarboxylase | H+ + L-lysine -> 1,5-Diaminopentane + CO2 | cytosol | 4.1.1.18 | SPN021198_RS05875 | -

Genes: 869308.3.2152.peg, 869308.3.510.peg, 869308.3.1006.peg, 869308.3.267.peg, 869308.3.2153.peg, SPN021198_RS11040, SPN021198_RS00865, SPN021198_RS05875

Subsystem: Lysine metabolism